Cysteine and methionine metabolism in Pseudostreptobacillus hongkongensis
Subsystem of 1162717.3 (emmamglass/ProbioticsAndWomensHealth), a genome-scale metabolic model of Pseudostreptobacillus hongkongensis. It holds 16 reactions and 14 genes.
The model file names no subsystems; reactions are grouped by the subsystem or pathway that their identifiers have in BiGG, VMH, KEGG or MetaCyc, so a group may be only a fragment of its pathway.
The model names genes by KEGG entries, such as smf:Smon_0828. These are probably homologs, not this organism's own genes.

- 5-Methylthioadenosine + H2O <-> 5-Methylthio-D-ribose + Adenine in the cytosol. 5'-methylthioadenosine nucleosidase (EC 3.2.2.16, 3.2.2.9), encoded by smf:Smon_0828.
- H2O + S-Adenosyl-homocysteine <-> S-Ribosylhomocysteine + Adenine in the cytosol. S-Adenosyl-L-homocysteine homocysteinylribohydrolase (EC 3.2.2.9), encoded by smf:Smon_0828.
- 2-Hydroxy-3-keto-5-methylthiopentenyl-1-phosphate + H2O -> 1,2-dihydroxy-3-keto-5-methylthiopentene + Phosphate in the cytosol. 2-hydroxy-3-keto-5-methylthiopentenyl-1-phosphate phophatase (EC 3.1.3.77, 3.1.3.87), encoded by lfs:HFV01_13505.
- Succinyl-CoA + L-Homoserine -> O-Succinyl-L-homoserine + CoA in the cytosol. Homoserine O-Succinyltransferase (EC 2.3.1.46), encoded by mel:Metbo_1213.
- Acetyl-CoA + L-Homoserine -> O-Acetyl-L-homoserine + CoA in the cytosol. Acetyl-CoA:L-homoserine O-acetyltransferase (EC 2.3.1.31), encoded by mel:Metbo_1213.
- Acetyl-CoA + L-Serine <-> O-Acetyl-L-serine + CoA in the cytosol. Serine Acetyltransferase (EC 2.3.1.30), encoded by lgo:JCM16774_0092.
- H2S + O-Acetyl-L-serine -> Acetate + L-Cysteine in the cytosol. Cysteine Synthase (EC 2.5.1.47, 2.5.1.65), encoded by fhw:RN87_04200.
- Mercaptopyruvate + L-Glutamate <-> L-Cysteine + 2-Oxoglutarate in the cytosol. CGT (EC 2.6.1.1, 2.6.1.3), encoded by smf:Smon_0549.
- L-Cysteate + 2-Oxoglutarate <-> 3-Sulfopyruvate + L-Glutamate in the cytosol. L-Cysteate:2-oxoglutarate aminotransferase (EC 2.6.1.1), encoded by smf:Smon_0549.
- 3-Sulfinoalanine + 2-Oxoglutarate <-> 3-Sulfinopyruvate + L-Glutamate in the cytosol. 3-Sulfino-L-Alanine:2-Oxoglutarate Aminotransferase (EC 2.6.1.1), encoded by smf:Smon_0549.
- 4-methylthio 2-oxobutyrate + L-Glutamate <-> L-Methionine + 2-Oxoglutarate in the cytosol. 2-keto-4-methylthiobutyrate transamination (EC 2.6.1.5, 2.6.1.57), encoded by mdv:C5Q96_00430.
- H2O + ATP + L-Methionine -> Phosphate + PPi + S-Adenosyl-L-methionine + H+ in the cytosol. Methionine Adenosyltransferase (EC 2.5.1.6), encoded by smf:Smon_0415.
- DNA cytosine + S-Adenosyl-L-methionine <-> DNA 5-methylcytosine + S-Adenosyl-homocysteine + H+ in the cytosol. DNA (cytosine-5-)-methyltransferase (EC 2.1.1.37), encoded by sgq:SGLAD_v1c04160 or echg:FY206_05140 or blau:DQQ01_14690 or csep:CP523_07365 or rto:RTO_14860.
- H2O + L-Methionine -> MTTL + 2-Oxobutyrate + NH3 in the cytosol. L-Methionine Methanethiol-Lyase (Deaminating;2-Oxobutanoate-Forming) (EC 4.4.1.11), no gene assigned.
- 5-Methyltetrahydrofolate + Homocysteine <-> L-Methionine + Tetrahydrofolate in the cytosol. 5-Methyltetrahydrofolate:L-homocysteine S-methyltransferase (EC 2.1.1.13), no gene assigned.
- 3-Mercaptolactate + NAD <-> NADH + H+ + Mercaptopyruvate in the cytosol. 3-Mercaptolactate:NAD+ oxidoreductase (EC 1.1.1.27), encoded by smf:Smon_0985.